A KEGG organism pathway
Organism: Staphylococcus aureus subsp. aureus VC40 (Prokaryotes > Bacteria > Bacilli > Staphylococcus)
Genes are placed on KEGG's reference pathway by orthology. The organism may not use every step.

Interactions and regulation (reference wiring, genes placed by orthology):
- beta-Lactam antibiotics inhibits SAVC_05070 [pbpA], SAVC_06505 [mrcA], SAVC_07010 [pbp3] and SAVC_02850 [abcA].
- beta-Lactam antibiotics indirectly activates SAVC_04120 [oppA] group (SAVC_04120 [oppA], SAVC_04100 [oppB], SAVC_04105 [oppC], SAVC_04110 [oppD], SAVC_04115 [oppF]).

Genes:
- SAVC_04120: oligopeptide ABC transporter substrate-binding protein [K15580]
- SAVC_04100: oligopeptide ABC transporter, permease protein [K15581]
- SAVC_04105: oligopeptide ABC transporter, permease protein [K15582]
- SAVC_04110: oligopeptide ABC transporter, ATP-binding protein [K15583]
- SAVC_04115: oligopeptide ABC transporter, ATP-binding protein [K10823]
- SAVC_02850: ABC transporter, ATP-binding/permease protein [K18104; EC 7.6.2.2]
- SAVC_05070: penicillin-binding protein 1 [K12552; EC 3.4.-.-]
- SAVC_07010: penicillin-binding protein 3 [K12553; EC 3.4.-.-]
- SAVC_06505: penicillin-binding protein 2 [K05366; EC 2.4.99.28, 3.4.16.4]

This pathway is beta-Lactam resistance - Staphylococcus aureus subsp. aureus VC40.
KEGG pathway suv01501
Class: Human Diseases > Drug resistance: antimicrobial
